One subsystem of AGORA2 Streptococcus agalactiae CCUG 49100, a genome-scale metabolic model of Streptococcus agalactiae CCUG 49100, version 2.01: 9 reactions and 10 genes.

- 2-Dehydro-3-deoxy-D-galactonate 6-phosphate <=> Glyceraldehyde 3-phosphate + Pyruvate in the cytosol. 2-dehydro-3-deoxy-6-phosphogalactonate aldolase (EC 4.1.2.21), encoded by folB [WP_000358071.1] or SAG0080_RS113155.
- D-Tagatose 1,6-biphosphate <=> Dihydroxyacetone phosphate + Glyceraldehyde 3-phosphate in the cytosol. Tagatose-bisphosphate aldolase (EC 4.1.2.40), encoded by SAG0080_RS114170.
- 6-Phospho-D-galactose <=> D-Tagatose 6-phosphate in the cytosol. galactose-6-phosphate isomerase (EC 5.3.1.26), encoded by SAG0080_RS114155 or SAG0080_RS114160.
- ATP + D-Galactose => ADP + D-galactopyranose 1-phosphate + H+ in the cytosol. Galactokinase (EC 2.7.1.6), no gene assigned.
- D-galactopyranose 1-phosphate + H+ + UTP <=> Diphosphate + UDP-D-galactose(2-) in the cytosol. Galactose-1-Phosphate Uridylyltransferase (EC 2.7.7.10, 2.7.7.64), encoded by SAG0080_RS117335.
- UDPglucose <=> UDP-D-galactose(2-) in the cytosol. UDPglucose 4-Epimerase (EC 5.1.3.2), encoded by SAG0080_RS114195.
- D-galactopyranose 1-phosphate + UDPglucose <=> D-Glucose 1-phosphate + UDP-D-galactose(2-) in the cytosol. UDPglucose-Hexose-1-Phosphate Uridylyltransferase (EC 2.7.7.12), no gene assigned.
- D-Glucose 1-phosphate + H+ + UTP <=> Diphosphate + UDPglucose in the cytosol. UTP-Glucose-1-Phosphate Uridylyltransferase (EC 2.7.7.9), encoded by galU [WP_000868271.1] or SAG0080_RS119900.
- 1,4-Lactone + H2O <=> 4-Hydroxyacid + H+ in the cytosol. 1,4-Lactone hydroxyacylhydrolase, encoded by WP_000240202.1.

Subsystem: Galactose metabolism